Lipopolysaccharide biosynthesis in Rickettsia amblyommii (strain GAT-30V)
Subsystem of Path2Models BMID000000140648, a genome-scale metabolic model of Rickettsia amblyommii (strain GAT-30V). It holds 10 reactions and 9 genes.
The model assigns no subsystems; reactions are grouped by the KEGG pathway of their KEGG reaction, so a group may be only a fragment of its pathway. Arrows are two-way because the pipeline did not curate directions.

- (KDO)2-(lauroyl)-lipid IVA + holo-[acyl-carrier protein] <-> a dodecanoyl-[acp] + (KDO)2-lipid IVA in the intracellular. R05146 (EC 2.3.1.-), encoded by MCE_07050. KEGG R05146.
- H(+) + CMP + (KDO)2-lipid IVA <-> (KDO)-lipid IVA + CMP-3-deoxy-D-manno-octulosonate in the intracellular. CMP-3-deoxy-D-manno-oct-2-ulosonate:(KDO)-lipid IVA 3-deoxy-D-manno-oct-2-ulosonate transferase (EC 2.4.99.13), encoded by MCE_01280. KEGG R05074, R06285.
- H(+) + diphosphate(3-) + CMP-3-deoxy-D-manno-octulosonate <-> CTP(3-) + 3-deoxy-D-manno-octulosonate in the intracellular. CTP:3-deoxy-D-manno-octulosonate cytidylyltransferase (EC 2.7.7.38), encoded by MCE_03520. KEGG R03351.
- H(+) + (KDO)-lipid IVA + CMP <-> lipid IVA(4-) + CMP-3-deoxy-D-manno-octulosonate in the intracellular. CMP-3-deoxy-D-manno-oct-2-ulosonate:lipid IVA 3-deoxy-D-manno-oct-2-ulosonate transferase (EC 2.4.99.12), encoded by MCE_01280. KEGG R04658.
- H(+) + lipid IVA(4-) + ADP <-> lipid A disaccharide + ATP in the intracellular. ATP:2,3,2',3'-tetrakis(3-hydroxytetradecanoyl)-D-glucosaminyl-beta-D-1,6-glucosaminyl-alpha-phosphate 4-O'-phosphotransferase (EC 2.7.1.130), encoded by MCE_07055. KEGG R04657.
- H(+) + lipid A disaccharide + UDP <-> UDP-2,3-bis(3-hydroxytetradecanoyl)-D-glucosamine(2-) + lipid X(2-) in the intracellular. UDP-2,3-bis(3-hydroxytetradecanoyl)glucosamine:2,3-bis-(3-hydroxytetradecanoyl)-alpha-D-glucosaminyl-1-phosphate 2,3-bis(3-hydroxytetradecanoyl)-glucosaminyltransferase (EC 2.4.1.182), encoded by MCE_03010. KEGG R04606.
- UDP-2,3-bis(3-hydroxytetradecanoyl)-D-glucosamine(2-) + holo-[acyl-carrier protein] <-> (3R)-3-Hydroxytetradecanoyl-[acyl-carrier protein] + UDP-3-O-[(3R)-3-hydroxytetradecanoyl]-D-glucosamine(1-) in the intracellular. (3R)-3-hydroxymyristoyl-[acyl-carrier protein]:UDP-3-O-[(3R)-3-hydroxymyristoyl]-alpha-D-glucosamine N-acetyltransferase (EC 2.3.1.191), encoded by MCE_00565. KEGG R04550.
- UDP-3-O-[(3R)-3-hydroxytetradecanoyl]-N-acetyl-alpha-D-glucosamine + holo-[acyl-carrier protein] <-> (3R)-3-Hydroxytetradecanoyl-[acyl-carrier protein] + UDP-N-acetyl-alpha-D-glucosamine(2-) in the intracellular. (R)-3-Hydroxytetradecanoly-[acyl-carrier-protein]:UDP-N-acetyl-glucosamine 3-O-(3-hydroxytetradecanoyl)transferase (EC 2.3.1.129), encoded by MCE_00555. KEGG R04567.
- H2O + UDP-3-O-[(3R)-3-hydroxytetradecanoyl]-N-acetyl-alpha-D-glucosamine <-> UDP-3-O-[(3R)-3-hydroxytetradecanoyl]-D-glucosamine(1-) + acetate in the intracellular. UDP-3-O-[(3R)-3-hydroxymyristoyl]-N-acetylglucosamine amidohydrolase (EC 3.5.1.108), encoded by MCE_02400. KEGG R04587.
- D-arabinose 5-phosphate + H2O + phosphoenolpyruvate <-> 8-phosphonato-3-deoxy-D-manno-oct-2-ulosonate(3-) + phosphate in the intracellular. phosphoenolpyruvate:D-arabinose-5-phosphate C-(1-carboxyvinyl)transferase (phosphate-hydrolysing, 2-carboxy-2-oxoethyl-forming) (EC 2.5.1.55, 4.1.2.16), encoded by MCE_01100. KEGG R03254.